# Metabolic pathways - Buttiauxella ferragutiae (part 10 of 10)
KEGG pathway bft01100
Organism: Buttiauxella ferragutiae (Prokaryotes > Bacteria > Enterobacteria > Buttiauxella)
Derived from the reference map by orthology, which does not show that the pathway is active here.

[Further reactions]
Nicotinamide-beta-riboside <=> Nicotinamide. Nicotinamide-beta-riboside + Orthophosphate <=> Nicotinamide + alpha-D-Ribose 1-phosphate (R02294, EC 2.4.2.1). Catalysed by purine-nucleoside phosphorylase: xapA; purine-nucleoside phosphorylase: deoD.
Nicotinamide-beta-riboside <=> Nicotinamide D-ribonucleotide. Nicotinamide D-ribonucleotide + H2O <=> Nicotinamide-beta-riboside + Orthophosphate (R02323, EC 3.1.3.5). Catalysed by 5'-nucleotidase: MNO13_17770; 5'/3'-nucleotidase: surE; 5'-nucleotidase / UDP-sugar diphosphatase: ushA.
Nicotinamide D-ribonucleotide <=> NAD+. NAD+ + H2O <=> AMP + Nicotinamide D-ribonucleotide (R00103, EC 3.6.1.22, 3.6.1.9). Catalysed by NAD+ diphosphatase: nudC; nucleoside triphosphate diphosphatase: mazG.
Nicotinamide D-ribonucleotide <=> NAD+. ATP + Nicotinamide D-ribonucleotide <=> Diphosphate + NAD+ (R00137, EC 2.7.7.1, 2.7.7.18). Catalysed by nicotinate-nucleotide adenylyltransferase: nadD; HTH-type transcriptional regulator, transcriptional repressor of NAD biosynthesis genes: nadR.
Nicotinamide D-ribonucleotide <=> Nicotinamide. Nicotinamide D-ribonucleotide + Diphosphate <=> Nicotinamide + 5-Phospho-alpha-D-ribose 1-diphosphate (R01271, EC 2.4.2.12). Catalysed by nicotinamide phosphoribosyltransferase: MNO13_01730.
Nicotinamide D-ribonucleotide <=> Nicotinate D-ribonucleotide. Nicotinamide D-ribonucleotide + H2O <=> Nicotinate D-ribonucleotide + Ammonia (R02322, EC 3.5.1.42). Catalysed by nicotinamide-nucleotide amidase: pncC (MNO13_04745).
Nicotinamide-beta-riboside <=> Nicotinamide D-ribonucleotide. ATP + Nicotinamide-beta-riboside <=> ADP + Nicotinamide D-ribonucleotide (R02324, EC 2.7.1.22). Catalysed by HTH-type transcriptional regulator, transcriptional repressor of NAD biosynthesis genes: nadR.
Propane-1-ol <=> Propanal. Propane-1-ol + NAD+ <=> Propanal + NADH + H+ (R02377, EC 1.1.1.202). Catalysed by 1-propanol dehydrogenase: MNO13_13080.
L-Rhamnose <=> L-Rhamnulose (R02437, EC 5.3.1.14). Catalysed by L-rhamnose isomerase: rhaA (MNO13_01230).
L-Rhamnulose <=> L-Rhamnulose 1-phosphate. ATP + L-Rhamnulose <=> ADP + L-Rhamnulose 1-phosphate (R03014, EC 2.7.1.5). Catalysed by rhamnulokinase: rhaB.
L-Rhamnulose 1-phosphate <=> Glycerone phosphate. L-Rhamnulose 1-phosphate <=> Glycerone phosphate + (S)-Lactaldehyde (R02263, EC 4.1.2.19). Catalysed by rhamnulose-1-phosphate aldolase: rhaD.
Deoxycytidine <=> Deoxyuridine. Deoxycytidine + H2O <=> Deoxyuridine + Ammonia (R02485, EC 3.5.4.5). Catalysed by cytidine deaminase: cdd.
Deoxyuridine <=> dUMP. ATP + Deoxyuridine <=> ADP + dUMP (R02099, EC 2.7.1.21). Catalysed by thymidine kinase: tdk.
Deoxyuridine <=> dUMP. dUMP + H2O <=> Deoxyuridine + Orthophosphate (R02102, EC 3.1.3.5, 3.1.3.89, 3.1.3.-). Catalysed by 5'-nucleotidase: MNO13_17770; 5'/3'-nucleotidase: surE; 5'-nucleotidase: MNO13_15255; 5'-deoxynucleotidase: yfbR; pyrimidine 5'-nucleotidase: yjjG; 5'-nucleotidase / UDP-sugar diphosphatase: ushA.
Deoxyuridine <=> Uracil. Deoxyuridine + Orthophosphate <=> Uracil + 2-Deoxy-D-ribose 1-phosphate (R02484, EC 2.4.2.3, 2.4.2.4, 2.4.2.1). Catalysed by uridine phosphorylase: udp; thymidine phosphorylase: deoA; purine-nucleoside phosphorylase: xapA; purine-nucleoside phosphorylase: deoD.
(R)-Lactaldehyde <=> Methylglyoxal. (R)-Lactaldehyde + NAD+ <=> Methylglyoxal + NADH + H+ (R02527, EC 1.1.1.79). Catalysed by glyoxylate/hydroxypyruvate reductase: ghrA.
(R)-S-Lactoylglutathione <=> Methylglyoxal. (R)-S-Lactoylglutathione <=> Glutathione + Methylglyoxal (R02530, EC 4.4.1.5). Catalysed by lactoylglutathione lyase: gloA (MNO13_11450), MNO13_12200.
Mannitol <=> D-Mannitol 1-phosphate. Protein N(pi)-phospho-L-histidine + Mannitol <=> Protein histidine + D-Mannitol 1-phosphate (R02704, EC 2.7.1.197). Catalysed by mannitol PTS system EIIA component: cmtB (MNO13_03660); mannitol PTS system EIICBA or EIICB component: MNO13_01035, MNO13_03665.
beta-D-Fructose 6-phosphate <=> alpha-D-Glucose 6-phosphate. alpha-D-Glucose 6-phosphate <=> beta-D-Fructose 6-phosphate (R02740, EC 5.3.1.9). Catalysed by glucose-6-phosphate isomerase: pgi; glucose-6-phosphate isomerase, archaeal: MNO13_03345, MNO13_03350.
2-Deoxy-D-ribose 1-phosphate <=> 2-Deoxy-D-ribose 5-phosphate (R02749, EC 5.4.2.7). Catalysed by phosphopentomutase: MNO13_01605, deoB.
2-Deoxy-D-ribose 5-phosphate <=> D-Glyceraldehyde 3-phosphate. 2-Deoxy-D-ribose 5-phosphate <=> D-Glyceraldehyde 3-phosphate + Acetaldehyde (R01066, EC 4.1.2.4). Catalysed by deoxyribose-phosphate aldolase: deoC (MNO13_03065).
2-Deoxy-D-ribose 5-phosphate <=> Deoxyribose. 2-Deoxy-D-ribose 5-phosphate + ADP <=> Deoxyribose + ATP (R02750, EC 2.7.1.15). Catalysed by ribokinase: rbsK.
3-Oxoacyl-[acyl-carrier protein] <=> (3R)-3-Hydroxyacyl-[acyl-carrier protein]. (3R)-3-Hydroxyacyl-[acyl-carrier protein] + NADP+ <=> 3-Oxoacyl-[acyl-carrier protein] + NADPH + H+ (R02767, EC 1.1.1.100). Catalysed by 3-oxoacyl-[acyl-carrier protein] reductase: MNO13_06510, fabG, MNO13_15890.
(3R)-3-Hydroxyacyl-[acyl-carrier protein] <=> trans-2,3-Dehydroacyl-[acyl-carrier protein]. (3R)-3-Hydroxyacyl-[acyl-carrier protein] <=> trans-2,3-Dehydroacyl-[acyl-carrier protein] + H2O (R10208, EC 4.2.1.59). Catalysed by 3-hydroxyacyl-[acyl-carrier protein] dehydratase / trans-2-decenoyl-[acyl-carrier protein] isomerase: fabA; 3-hydroxyacyl-[acyl-carrier-protein] dehydratase: fabZ.
UDP-N-acetylmuramoyl-L-alanine <=> UDP-N-acetylmuramoyl-L-alanyl-D-glutamate. ATP + UDP-N-acetylmuramoyl-L-alanine + D-Glutamate <=> ADP + Orthophosphate + UDP-N-acetylmuramoyl-L-alanyl-D-glutamate (R02783, EC 6.3.2.9). Catalysed by UDP-N-acetylmuramoylalanine--D-glutamate ligase: murD (MNO13_20200).
UDP-N-acetylmuramoyl-L-alanyl-gamma-D-glutamyl-L-lysine <=> UDPMurNAc(oyl-L-Ala-D-gamma-Glu-L-Lys-D-Ala-D-Ala). ATP + UDP-N-acetylmuramoyl-L-alanyl-gamma-D-glutamyl-L-lysine + D-Alanyl-D-alanine <=> ADP + Orthophosphate + UDPMurNAc(oyl-L-Ala-D-gamma-Glu-L-Lys-D-Ala-D-Ala) (R04573, EC 6.3.2.10). Catalysed by UDP-N-acetylmuramoyl-tripeptide--D-alanyl-D-alanine ligase: murF.
UDPMurNAc(oyl-L-Ala-D-gamma-Glu-L-Lys-D-Ala-D-Ala) <=> MurAc(oyl-L-Ala-D-gamma-Glu-L-Lys-D-Ala-D-Ala)-diphospho-undecaprenol. UDPMurNAc(oyl-L-Ala-D-gamma-Glu-L-Lys-D-Ala-D-Ala) + di-trans,poly-cis-Undecaprenyl phosphate <=> UMP + MurAc(oyl-L-Ala-D-gamma-Glu-L-Lys-D-Ala-D-Ala)-diphospho-undecaprenol (R05629, EC 2.7.8.13). Catalysed by phospho-N-acetylmuramoyl-pentapeptide-transferase: mraY.
MurAc(oyl-L-Ala-D-gamma-Glu-L-Lys-D-Ala-D-Ala)-diphospho-undecaprenol <=> Undecaprenyl-diphospho-N-acetylmuramoyl-(N-acetylglucosamine)-L-alanyl-gamma-D-glutamyl-L-lysyl-D-alanyl-D-alanine. MurAc(oyl-L-Ala-D-gamma-Glu-L-Lys-D-Ala-D-Ala)-diphospho-undecaprenol + UDP-N-acetyl-alpha-D-glucosamine <=> Undecaprenyl-diphospho-N-acetylmuramoyl-(N-acetylglucosamine)-L-alanyl-gamma-D-glutamyl-L-lysyl-D-alanyl-D-alanine + UDP (R05662, EC 2.4.1.227). Catalysed by UDP-N-acetylglucosamine--N-acetylmuramyl-(pentapeptide) pyrophosphoryl-undecaprenol N-acetylglucosamine transferase: murG.
XTP <=> Xanthosine 5'-phosphate. XTP + H2O <=> Xanthosine 5'-phosphate + Diphosphate (R02720, EC 3.6.1.66). Catalysed by XTP/dITP diphosphohydrolase: MNO13_03565.
Pantetheine <=> Pantetheine 4'-phosphate. ATP + Pantetheine <=> ADP + Pantetheine 4'-phosphate (R02971, EC 2.7.1.33). Catalysed by type I pantothenate kinase: coaA.
UDP-N-acetylmuramoyl-L-alanine <=> UDP-N-acetylmuramate. ATP + UDP-N-acetylmuramate + L-Alanine <=> ADP + Orthophosphate + UDP-N-acetylmuramoyl-L-alanine (R03193, EC 6.3.2.8). Catalysed by UDP-N-acetylmuramate--alanine ligase: murC (MNO13_20185).
O-Acetyl-L-homoserine <=> L-Cystathionine. O-Acetyl-L-homoserine + L-Cysteine <=> L-Cystathionine + Acetate (R03217, EC 2.5.1.48). Catalysed by cystathionine gamma-synthase: metB.
3-Hydroxyphenylacetate <=> 3,4-Dihydroxyphenylacetate. 3-Hydroxyphenylacetate + Oxygen + NADH + H+ <=> 3,4-Dihydroxyphenylacetate + NAD+ + H2O (R03299, EC 1.14.14.9). Catalysed by 4-hydroxyphenylacetate 3-monooxygenase: hpaB; flavin reductase (NADH): MNO13_13695.
2-Carboxy-2,5-dihydro-5-oxofuran-2-acetate <=> 3-Carboxy-cis,cis-muconate (R03307, EC 5.5.1.2). Catalysed by 3-carboxy-cis,cis-muconate cycloisomerase: MNO13_13620.
3-Carboxy-cis,cis-muconate <=> 3,4-Dihydroxybenzoate. 3,4-Dihydroxybenzoate + Oxygen <=> 3-Carboxy-cis,cis-muconate (R01631, EC 1.13.11.3). Catalysed by protocatechuate 3,4-dioxygenase, alpha subunit: pcaG (MNO13_13600); protocatechuate 3,4-dioxygenase, beta subunit: pcaH (MNO13_13595).
2-Carboxy-2,5-dihydro-5-oxofuran-2-acetate <=> 2-Oxo-2,3-dihydrofuran-5-acetate. 2-Carboxy-2,5-dihydro-5-oxofuran-2-acetate <=> 2-Oxo-2,3-dihydrofuran-5-acetate + CO2 (R03470, EC 4.1.1.44). Catalysed by 4-carboxymuconolactone decarboxylase: MNO13_11850, pcaC (MNO13_13610).
2',3'-Cyclic AMP <=> 3'-AMP. 2',3'-Cyclic AMP + H2O <=> 3'-AMP (R03537, EC 3.1.4.16). Catalysed by 2',3'-cyclic-nucleotide 2'-phosphodiesterase / 3'-nucleotidase: MNO13_21935.
3'-AMP <=> Adenosine. 3'-AMP + H2O <=> Adenosine + Orthophosphate (R01562, EC 3.1.3.6). Catalysed by 2',3'-cyclic-nucleotide 2'-phosphodiesterase / 3'-nucleotidase: MNO13_21935; 5'/3'-nucleotidase: surE.
2',3'-Cyclic UMP <=> 3'-UMP. 2',3'-Cyclic UMP + H2O <=> 3'-UMP (R03538, EC 3.1.4.16). Catalysed by 2',3'-cyclic-nucleotide 2'-phosphodiesterase / 3'-nucleotidase: MNO13_21935.
3'-UMP <=> Uridine. 3'-UMP + H2O <=> Uridine + Orthophosphate (R01877, EC 3.1.3.6). Catalysed by 2',3'-cyclic-nucleotide 2'-phosphodiesterase / 3'-nucleotidase: MNO13_21935; 5'/3'-nucleotidase: surE.
Carbamate <=> Carbamoyl phosphate. ATP + Carbamate <=> ADP + Carbamoyl phosphate (R01395, EC 2.7.2.2, 6.3.5.5). Catalysed by carbamate kinase: arcC, MNO13_18280; carbamoyl-phosphate synthase large subunit: carB; carbamoyl-phosphate synthase small subunit: carA.
L-Selenocysteine <=> L-Alanine + Hydrogen selenide. L-Selenocysteine + Reduced acceptor <=> Hydrogen selenide + L-Alanine + Acceptor (R03599, EC 4.4.1.16). Catalysed by cysteine desulfurase / selenocysteine lyase: sufS (MNO13_14405).
Hydrogen selenide <=> Selenophosphoric acid. ATP + Hydrogen selenide + H2O <=> AMP + Selenophosphoric acid + Orthophosphate (R03595, EC 2.7.9.3). Catalysed by selenide, water dikinase: selD (MNO13_14940).
Selenophosphoric acid <=> L-Selenocysteinyl-tRNA(Sec). L-Seryl-tRNA(Sec) + Selenophosphoric acid <=> L-Selenocysteinyl-tRNA(Sec) + Orthophosphate (R08219, EC 2.9.1.1). Catalysed by L-seryl-tRNA(Ser) seleniumtransferase: selA (MNO13_01025), MNO13_21650.
Linoleate <=> Phosphatidylcholine. Phosphatidylcholine + H2O <=> 1-Acyl-sn-glycero-3-phosphocholine + Linoleate (R07064, EC 3.1.1.4). Catalysed by phospholipase A1/A2: pldA.
Glutaminyl-tRNA <=> L-Glutamine. ATP + L-Glutamine + tRNA(Gln) <=> AMP + Diphosphate + Glutaminyl-tRNA (R03652, EC 6.1.1.18). Catalysed by glutaminyl-tRNA synthetase: glnS (MNO13_17745).
Aminoacetone <=> Methylglyoxal. Aminoacetone + H2O + Oxygen <=> Methylglyoxal + Ammonia + Hydrogen peroxide (R02529, EC 1.4.3.21). Catalysed by primary-amine oxidase: tynA.
Phylloquinone <=> Phylloquinol. Phylloquinone + NADH + H+ <=> Phylloquinol + NAD+ (R03816, EC 1.6.5.2). Catalysed by NAD(P)H dehydrogenase (quinone): wrbA; NAD(P)H dehydrogenase (quinone): MNO13_21945.
2',3'-Cyclic CMP <=> 3'-CMP. 2',3'-Cyclic CMP + H2O <=> 3'-CMP (R03929, EC 3.1.4.16). Catalysed by 2',3'-cyclic-nucleotide 2'-phosphodiesterase / 3'-nucleotidase: MNO13_21935.
3'-CMP <=> Cytidine. 3'-CMP + H2O <=> Cytidine + Orthophosphate (R02370, EC 3.1.3.6). Catalysed by 2',3'-cyclic-nucleotide 2'-phosphodiesterase / 3'-nucleotidase: MNO13_21935; 5'/3'-nucleotidase: surE.
3-Hydroxyisovaleryl-CoA <=> 3-Methylcrotonyl-CoA. 3-Hydroxyisovaleryl-CoA <=> 3-Methylcrotonyl-CoA + H2O (R04137, EC 4.2.1.17). Catalysed by enoyl-CoA hydratase: MNO13_12390; 3-hydroxyacyl-CoA dehydrogenase / enoyl-CoA hydratase / 3-hydroxybutyryl-CoA epimerase: fadJ; 3-hydroxyacyl-CoA dehydrogenase / enoyl-CoA hydratase / 3-hydroxybutyryl-CoA epimerase / enoyl-CoA isomerase: fadB.
Globoside <=> alpha-D-Galactosyl-(1->4)-beta-D-galactosyl-(1->4)-beta-D-glucosyl-(1<->1)-ceramide. alpha-D-Galactosyl-(1->4)-beta-D-galactosyl-(1->4)-beta-D-glucosyl-(1<->1)-ceramide + N-Acetyl-D-galactosamine <=> Globoside + H2O (R04184, EC 3.2.1.52). Catalysed by hexosaminidase: MNO13_02650.
alpha-D-Galactosyl-(1->4)-beta-D-galactosyl-(1->4)-beta-D-glucosyl-(1<->1)-ceramide <=> Lactosylceramide. alpha-D-Galactosyl-(1->4)-beta-D-galactosyl-(1->4)-beta-D-glucosyl-(1<->1)-ceramide + H2O <=> D-Galactose + Lactosylceramide (R03618, EC 3.2.1.22). Catalysed by alpha-galactosidase: MNO13_05595, MNO13_05605.
(2S,3S)-3-Hydroxy-2-methylbutanoyl-CoA <=> 2-Methylacetoacetyl-CoA. (2S,3S)-3-Hydroxy-2-methylbutanoyl-CoA + NAD+ <=> 2-Methylacetoacetyl-CoA + NADH + H+ (R04203, EC 1.1.1.35). Catalysed by 3-hydroxyacyl-CoA dehydrogenase / enoyl-CoA hydratase / 3-hydroxybutyryl-CoA epimerase: fadJ; 3-hydroxyacyl-CoA dehydrogenase / enoyl-CoA hydratase / 3-hydroxybutyryl-CoA epimerase / enoyl-CoA isomerase: fadB.
(2S,3S)-3-Hydroxy-2-methylbutanoyl-CoA <=> 2-Methylbut-2-enoyl-CoA. (2S,3S)-3-Hydroxy-2-methylbutanoyl-CoA <=> 2-Methylbut-2-enoyl-CoA + H2O (R04204, EC 4.2.1.17). Catalysed by enoyl-CoA hydratase: MNO13_12390; 3-hydroxyacyl-CoA dehydrogenase / enoyl-CoA hydratase / 3-hydroxybutyryl-CoA epimerase: fadJ; 3-hydroxyacyl-CoA dehydrogenase / enoyl-CoA hydratase / 3-hydroxybutyryl-CoA epimerase / enoyl-CoA isomerase: fadB.
N-Acetyl-D-galactosaminyl-(N-acetylneuraminyl)-D-galactosyl-D-glucosylceramide <=> GM3. N-Acetyl-D-galactosaminyl-(N-acetylneuraminyl)-D-galactosyl-D-glucosylceramide + H2O <=> GM3 + N-Acetyl-D-galactosamine (R04586, EC 3.2.1.52). Catalysed by hexosaminidase: MNO13_02650.
L-Selenocysteine <=> L-Selenocystathionine. O-Phosphorylhomoserine + L-Selenocysteine <=> L-Selenocystathionine + Orthophosphate (R04944, EC 2.5.1.48). Catalysed by cystathionine gamma-synthase: metB.
L-Selenocystathionine <=> Selenohomocysteine. L-Selenocystathionine + H2O <=> Selenohomocysteine + Ammonia + Pyruvate (R04941, EC 4.4.1.13). Catalysed by cysteine-S-conjugate beta-lyase: metC; cysteine-S-conjugate beta-lyase: MNO13_10640, MNO13_13900.
Selenohomocysteine <=> L-Selenomethionine. Selenohomocysteine + 5-Methyltetrahydropteroyltri-L-glutamate <=> L-Selenomethionine + Tetrahydropteroyltri-L-glutamate (R09365, EC 2.1.1.13, 2.1.1.14). Catalysed by 5-methyltetrahydrofolate--homocysteine methyltransferase: metH; 5-methyltetrahydropteroyltriglutamate--homocysteine methyltransferase: metE.
L-Selenomethionine <=> Selenomethionyl-tRNA(Met). ATP + L-Selenomethionine + tRNA(Met) <=> AMP + Diphosphate + Selenomethionyl-tRNA(Met) (R04773, EC 6.1.1.10). Catalysed by methionyl-tRNA synthetase: metG (MNO13_07615).
L-Selenocysteine <=> L-Selenocystathionine. O-Succinyl-L-homoserine + L-Selenocysteine <=> L-Selenocystathionine + Succinate (R04946, EC 2.5.1.48). Catalysed by cystathionine gamma-synthase: metB.
GA2 <=> Lactosylceramide. GA2 + H2O <=> Lactosylceramide + N-Acetyl-D-galactosamine (R03492, EC 3.2.1.52). Catalysed by hexosaminidase: MNO13_02650.
2',3'-Cyclic GMP <=> Guanosine 3'-phosphate. 2',3'-Cyclic GMP + H2O <=> Guanosine 3'-phosphate (R05135, EC 3.1.4.16). Catalysed by 2',3'-cyclic-nucleotide 2'-phosphodiesterase / 3'-nucleotidase: MNO13_21935.
Guanosine 3'-phosphate <=> Guanosine. Guanosine 3'-phosphate + H2O <=> Guanosine + Orthophosphate (R02148, EC 3.1.3.6). Catalysed by 2',3'-cyclic-nucleotide 2'-phosphodiesterase / 3'-nucleotidase: MNO13_21935; 5'/3'-nucleotidase: surE.
trans-3-Chloroallyl aldehyde <=> trans-3-Chloro-2-propene-1-ol. trans-3-Chloro-2-propene-1-ol + NAD+ <=> trans-3-Chloroallyl aldehyde + NADH + H+ (R05233, EC 1.1.1.1). Catalysed by S-(hydroxymethyl)glutathione dehydrogenase / alcohol dehydrogenase: MNO13_12135; acetaldehyde dehydrogenase / alcohol dehydrogenase: adhE; alcohol dehydrogenase, propanol-preferring: adhP; alcohol dehydrogenase: fucO.
cis-3-Chloroallyl aldehyde <=> cis-3-Chloro-2-propene-1-ol. cis-3-Chloro-2-propene-1-ol + NAD+ <=> cis-3-Chloroallyl aldehyde + NADH + H+ (R05234, EC 1.1.1.1). Catalysed by S-(hydroxymethyl)glutathione dehydrogenase / alcohol dehydrogenase: MNO13_12135; acetaldehyde dehydrogenase / alcohol dehydrogenase: adhE; alcohol dehydrogenase, propanol-preferring: adhP; alcohol dehydrogenase: fucO.
cis-2-Chloro-4-carboxymethylenebut-2-en-1,4-olide <=> 2-Chloromaleylacetate. cis-2-Chloro-4-carboxymethylenebut-2-en-1,4-olide + H2O <=> 2-Chloromaleylacetate (R05511, EC 3.1.1.45). Catalysed by carboxymethylenebutenolidase: MNO13_23330.
D-Galactarate <=> 5-Dehydro-4-deoxy-D-glucarate. D-Galactarate <=> 5-Dehydro-4-deoxy-D-glucarate + H2O (R05608, EC 4.2.1.42). Catalysed by galactarate dehydratase: garD (MNO13_21535).
Reduced riboflavin <=> Riboflavin. Reduced riboflavin + NADP+ <=> Riboflavin + NADPH + H+ (R05707, EC 1.5.1.41). Catalysed by NAD(P)H-flavin reductase: fre.
Cobalt-precorrin 3 <=> Cobalt-precorrin 4. Cobalt-precorrin 3 + S-Adenosyl-L-methionine <=> Cobalt-precorrin 4 + S-Adenosyl-L-homocysteine (R05809, EC 2.1.1.131). Catalysed by precorrin-3B C17-methyltransferase / cobalt-factor III methyltransferase: MNO13_05080, MNO13_08220.
D-Sorbitol <=> Sorbitol 6-phosphate. Protein N(pi)-phospho-L-histidine + D-Sorbitol <=> Protein histidine + Sorbitol 6-phosphate (R05820, EC 2.7.1.198). Catalysed by glucitol/sorbitol PTS system EIIA component: srlB (MNO13_04710); glucitol/sorbitol PTS system EIIB component: MNO13_04715; glucitol/sorbitol PTS system EIIC component: MNO13_04720.
Sorbitol 6-phosphate <=> Sorbose 1-phosphate. Sorbitol 6-phosphate + NADP+ <=> Sorbose 1-phosphate + NADPH + H+ (R03234, EC 1.1.1.-). Catalysed by L-sorbose 1-phosphate reductase: MNO13_03670.
Sorbitol 6-phosphate <=> D-Fructose 6-phosphate. Sorbitol 6-phosphate + NAD+ <=> D-Fructose 6-phosphate + NADH + H+ (R07133, EC 1.1.1.140). Catalysed by sorbitol-6-phosphate 2-dehydrogenase: srlD (MNO13_04705).
L-Allothreonine <=> Glycine. L-Allothreonine <=> Glycine + Acetaldehyde (R06171, EC 4.1.2.48). Catalysed by threonine aldolase: ltaE.
1-(1-Alkenyl)-sn-glycero-3-phosphoethanolamine <=> O-1-Alk-1-enyl-2-acyl-sn-glycero-3-phosphoethanolamine. O-1-Alk-1-enyl-2-acyl-sn-glycero-3-phosphoethanolamine + H2O <=> 1-(1-Alkenyl)-sn-glycero-3-phosphoethanolamine + Carboxylate (R07379, EC 3.1.1.4). Catalysed by phospholipase A1/A2: pldA.
(R)-Lipoate <=> Lipoyl-AMP. ATP + (R)-Lipoate <=> Diphosphate + Lipoyl-AMP (R07770, EC 6.3.1.20). Catalysed by lipoate---protein ligase: lplA.
4-Fluorocatechol <=> 3-Fluoro-cis,cis-muconate. 4-Fluorocatechol + Oxygen <=> 3-Fluoro-cis,cis-muconate (R08115, EC 1.13.11.1). Catalysed by catechol 1,2-dioxygenase: catA.
3-Fluoro-cis,cis-muconate <=> 4-Fluoromuconolactone (R08116, EC 5.5.1.1). Catalysed by muconate cycloisomerase: MNO13_06530.
4-Fluoromuconolactone <=> 2-Maleylacetate. 4-Fluoromuconolactone + H2O <=> 2-Maleylacetate + Hydrofluoric acid (R08121, EC 3.1.1.45). Catalysed by carboxymethylenebutenolidase: MNO13_23330.
FADH2 <=> FAD. FADH2 + NAD+ <=> FAD + NADH + H+ (R09748, EC 1.5.1.36). Catalysed by flavin reductase (NADH): MNO13_13695.
Reduced riboflavin <=> Riboflavin. Reduced riboflavin + NAD+ <=> Riboflavin + NADH + H+ (R09750, EC 1.5.1.36, 1.5.1.41). Catalysed by flavin reductase (NADH): MNO13_13695; NAD(P)H-flavin reductase: fre.
1D-chiro-Inositol <=> 1-Keto-D-chiro-inositol. 1D-chiro-Inositol + NAD+ <=> 1-Keto-D-chiro-inositol + NADH + H+ (R09951, EC 1.1.1.369). Catalysed by myo-inositol 2-dehydrogenase / D-chiro-inositol 1-dehydrogenase: iolG.
Linamarin <=> Acetone cyanohydrin. Linamarin + H2O <=> Acetone cyanohydrin + beta-D-Glucose (R10040, EC 3.2.1.21). Catalysed by beta-glucosidase: bglX.
Biotin sulfoxide <=> Biotin. Biotin sulfoxide + NADPH + H+ <=> Biotin + NADP+ + H2O (R10127, EC 1.-.-.-). Catalysed by biotin/methionine sulfoxide reductase: MNO13_00345.
Propane-1,2-diol <=> Hydroxyacetone. Propane-1,2-diol + NAD+ <=> Hydroxyacetone + NADH + H+ (R10717, EC 1.1.1.6). Catalysed by glycerol dehydrogenase: MNO13_23740.
L-Allothreonine <=> L-2-Amino-3-oxobutanoic acid. L-Allothreonine + NADP+ <=> L-2-Amino-3-oxobutanoic acid + NADPH + H+ (R10851, EC 1.1.1.381). Catalysed by 3-hydroxy acid dehydrogenase / malonic semialdehyde reductase: ydfG.
(S)-2-Aminobutanoate <=> 2-Oxobutanoate. (S)-2-Aminobutanoate + 2-Oxoglutarate <=> 2-Oxobutanoate + L-Glutamate (R10991, EC 2.6.1.42). Catalysed by branched-chain amino acid aminotransferase: MNO13_23600.
(S)-2-Aminobutanoate <=> gamma-L-Glutamyl-L-2-aminobutyrate. ATP + L-Glutamate + (S)-2-Aminobutanoate <=> ADP + Orthophosphate + gamma-L-Glutamyl-L-2-aminobutyrate (R10993, EC 6.3.2.2). Catalysed by glutamate---cysteine ligase: gshA.
gamma-L-Glutamyl-L-2-aminobutyrate <=> Ophthalmate. ATP + gamma-L-Glutamyl-L-2-aminobutyrate + Glycine <=> ADP + Orthophosphate + Ophthalmate (R10994, EC 6.3.2.3). Catalysed by glutathione synthase: gshB.
(R)-Lipoate <=> Enzyme N6-(lipoyl)lysine. ATP + (R)-Lipoate + [Lipoyl-carrier protein]-L-lysine <=> Protein N6-(lipoyl)lysine + AMP + Diphosphate (R11143, EC 6.3.1.20). Catalysed by lipoate---protein ligase: lplA.
Oxamate <=> Oxalate. Oxamate + H2O <=> Oxalate + Ammonia (R11617, EC 3.5.1.126). Catalysed by oxamate amidohydrolase: MNO13_19510.
H. pylori KDO2-lipid IVA <=> Stearoyl-KDO2-lipid IVA. Octadecanoyl-[acyl-carrier protein] + H. pylori KDO2-lipid IVA <=> Stearoyl-KDO2-lipid IVA + Acyl-carrier protein (R12193, EC 2.3.1.-). Catalysed by Kdo2-lipid IVA lauroyltransferase/acyltransferase: MNO13_15835.
Acyl-[acyl-carrier protein] <=> Acyl phosphate. Acyl-[acyl-carrier protein] + Orthophosphate <=> Acyl phosphate + Acyl-carrier protein (R12240, EC 2.3.1.274). Catalysed by phosphate acyltransferase: plsX (MNO13_15565).
(R)-Lipoate <=> Lipoylprotein. ATP + (R)-Lipoate + Glycine cleavage system H <=> Lipoylprotein + AMP + Diphosphate (R12433, EC 6.3.1.20). Catalysed by lipoate---protein ligase: lplA.
Dihydrolipoate <=> Dihydrolipoyl-AMP. ATP + Dihydrolipoate <=> Dihydrolipoyl-AMP + Diphosphate (R12434). Catalysed by lipoate---protein ligase: lplA.
Daidzin <=> Daidzein. Daidzin + H2O <=> Daidzein + beta-D-Glucose (R13051, EC 3.2.1.21). Catalysed by beta-glucosidase: bglX.
Acyl-[acyl-carrier protein] + Malonyl-[acyl-carrier protein] <=> 3-Oxoacyl-[acyl-carrier protein] + CO2 + Acyl-carrier protein (R02768, EC 2.3.1.179, 2.3.1.41). Catalysed by 3-oxoacyl-[acyl-carrier-protein] synthase I: fabB, MNO13_15900; 3-oxoacyl-[acyl-carrier-protein] synthase II: fabF, MNO13_15885.

[Other genes on the map]
cydX (MNO13_07085): cytochrome bd-I oxidase subunit CydX [K00424; EC 7.1.1.7]
atpB (MNO13_00020): F0F1 ATP synthase subunit [K02108]
atpF (MNO13_00030): F0F1 ATP synthase subunit [K02109]
atpE (MNO13_00025): F0F1 ATP synthase subunit [K02110]
atpA (MNO13_00040): F0F1 ATP synthase subunit alpha [K02111; EC 7.1.2.2, 7.2.2.1]
atpD (MNO13_00050): F0F1 ATP synthase subunit beta [K02112; EC 7.1.2.2, 7.2.2.1]
atpH (MNO13_00035): F0F1 ATP synthase subunit delta [K02113]
atpC (MNO13_00055): F0F1 ATP synthase subunit epsilon [K02114]
atpG (MNO13_00045): F0F1 ATP synthase subunit gamma [K02115]
MNO13_19045: cytochrome o ubiquinol oxidase subunit III [K02299]
MNO13_19050: cytochrome o ubiquinol oxidase subunit IV [K02300]
nagB (MNO13_17755): glucosamine-6-phosphate deaminase [K02564; EC 3.5.99.6]
rfaC (MNO13_23965): lipopolysaccharide heptosyltransferase RfaC [K02841; EC 2.4.99.23]
rfaF (MNO13_23960): ADP-heptose--LPS heptosyltransferase RfaF [K02843; EC 2.4.99.24]
MNO13_23995: glycosyltransferase family 4 protein [K02844; EC 2.4.1.-]
rfaQ (MNO13_23990): putative lipopolysaccharide heptosyltransferase III [K02849; EC 2.4.99.25]
ftsI (MNO13_10970): peptidoglycan glycosyltransferase FtsI [K03587; EC 3.4.16.4]
MNO13_20220: peptidoglycan glycosyltransferase FtsI [K03587; EC 3.4.16.4]
mtgA (MNO13_02340): monofunctional biosynthetic peptidoglycan transglycosylase [K03814; EC 2.4.99.28]
MNO13_15475: NAD(P)/FAD-dependent oxidoreductase [K03885; EC 1.6.5.9]
mrcB (MNO13_19900): bifunctional glycosyl transferase/transpeptidase [K05365; EC 2.4.99.28, 3.4.16.4]
mrcA (MNO13_01525): peptidoglycan glycosyltransferase/peptidoglycan DD-transpeptidase MrcA [K05366; EC 2.4.99.28, 3.4.16.4]
pbpC (MNO13_05750): peptidoglycan glycosyltransferase PbpC [K05367; EC 2.4.99.28]
mrdA (MNO13_17960): peptidoglycan DD-transpeptidase MrdA [K05515; EC 3.4.16.4]
dacC (MNO13_07595): serine-type D-Ala-D-Ala carboxypeptidase [K07258; EC 3.4.16.4]
dacD (MNO13_08160): serine-type D-Ala-D-Ala carboxypeptidase DacD [K07258; EC 3.4.16.4]
dacA (MNO13_17975): D-alanyl-D-alanine carboxypeptidase DacA [K07258; EC 3.4.16.4]
dacB (MNO13_02475): serine-type D-Ala-D-Ala carboxypeptidase [K07259; EC 3.4.16.4, 3.4.21.-]
MNO13_02595: SCP2 domain-containing protein [K24843]
MNO13_11090: fumarylacetoacetate hydrolase family protein [K29029; EC 5.3.2.2]

[Modules complete in this genome]
Valine/isoleucine biosynthesis, pyruvate => valine / 2-oxobutanoate => isoleucine (M00019)
Serine biosynthesis, glycerate-3P => serine (M00020)
Cysteine biosynthesis, serine => cysteine (M00021)
Shikimate pathway, phosphoenolpyruvate + erythrose-4P => chorismate (M00022)
Tryptophan biosynthesis, chorismate => tryptophan (M00023)
Phenylalanine biosynthesis, chorismate => phenylpyruvate => phenylalanine (M00024)
Tyrosine biosynthesis, chorismate => HPP => tyrosine (M00025)
GABA (gamma-Aminobutyrate) shunt (M00027)
Riboflavin biosynthesis, plants and bacteria, GTP => riboflavin/FMN/FAD (M00125)
Tetrahydrofolate biosynthesis, GTP => THF (M00126)
Fumarate reductase, prokaryotes (M00150)
Histidine biosynthesis, PRPP => histidine (M00026)
Ornithine biosynthesis, glutamate => ornithine (M00028)
Thiamine biosynthesis, prokaryotes, AIR (+ DXP/tyrosine) => TMP/TPP (M00127)
De novo purine biosynthesis, PRPP + glutamine => IMP (M00048)
Adenine ribonucleotide biosynthesis, IMP => ADP,ATP (M00049)
Guanine ribonucleotide biosynthesis, IMP => GDP,GTP (M00050)
De novo pyrimidine biosynthesis, glutamine (+ PRPP) => UMP (M00051)
Pyrimidine ribonucleotide biosynthesis, UMP => UDP/UTP,CDP/CTP (M00052)
Deoxyribonucleotide biosynthesis, ADP/GDP/CDP/UDP => dATP/dGTP/dCTP/dUTP (M00053)
beta-Oxidation, acyl-CoA synthesis (M00086)
KDO2-lipid A biosynthesis, Raetz pathway, LpxL-LpxM type (M00060)
Glucuronate degradation, glucuronate => pyruvate + glyceraldehyde-3P (M00061)
CMP-KDO biosynthesis, ribulose-5P => CMP-KDO (M00063)
ADP-LDmanHep biosynthesis, sedoheptulose-7P => ADP-LDmanHep (M00064)
Cytochrome bd ubiquinol oxidase (M00153)
Histidine degradation, histidine => N-formiminoglutamate => glutamate (M00045)
NADH:quinone oxidoreductase, prokaryotes (M00144)
Succinate dehydrogenase, prokaryotes (M00149)
Citrate cycle, first carbon oxidation, oxaloacetate => 2-oxoglutarate (M00010)
Citrate cycle, second carbon oxidation, 2-oxoglutarate => oxaloacetate (M00011)
Glyoxylate cycle (M00012)
Glycolysis, core module involving three-carbon compounds (M00002)
Gluconeogenesis, oxaloacetate => fructose-6P (M00003)
Pentose phosphate pathway (Pentose phosphate cycle) (M00004)
PRPP biosynthesis, ribose-5P => PRPP (M00005)
Pentose phosphate pathway, oxidative phase, glucose-6P => ribulose-5P (M00006)
Glycolysis (Embden-Meyerhof pathway), glucose => pyruvate (M00001)
NAD biosynthesis, aspartate => quinolinate => NAD (M00115)
Menaquinone biosynthesis, chorismate (+ polyprenyl-PP) => menaquinol (M00116)
Ubiquinone biosynthesis, prokaryotes, chorismate (+ polyprenyl-PP) => ubiquinol (M00117)
Glutathione biosynthesis, glutamate => glutathione (M00118)
Pantothenate biosynthesis, valine/L-aspartate => pantothenate (M00119)
Pentose phosphate pathway, non-oxidative phase, fructose-6P => ribose-5P (M00007)
Entner-Doudoroff pathway, glucose-6P => glyceraldehyde-3P + pyruvate (M00008)
Citrate cycle (TCA cycle, Krebs cycle) (M00009)
Proline biosynthesis, glutamate => proline (M00015)
Lysine biosynthesis, succinyl-DAP pathway, aspartate => lysine (M00016)
Methionine biosynthesis, aspartate => homoserine => methionine (M00017)
Threonine biosynthesis, aspartate => homoserine => threonine (M00018)
Coenzyme A biosynthesis, pantothenate => CoA (M00120)
Heme biosynthesis, plants and bacteria, glutamate => heme (M00121)
Cobalamin biosynthesis, cobyrinate a,c-diamide => cobalamin (M00122)
Biotin biosynthesis, pimeloyl-ACP/CoA => biotin (M00123)
Pyridoxal phosphate biosynthesis, erythrose-4P => pyridoxal-P (M00124)
Assimilatory sulfate reduction, sulfate => H2S (M00176)
Homoprotocatechuate degradation, homoprotocatechuate => 2-oxohept-3-enedioate (M00533)
UDP-Glc biosynthesis, Glc => UDP-Glc (M00549)
Ascorbate degradation, ascorbate => D-xylulose-5P (M00550)
Betaine biosynthesis, choline => betaine (M00555)
Glycine cleavage system (M00621)
Galactose degradation, Leloir pathway, galactose => alpha-D-glucose-1P (M00632)
Und-P-alpha-L-Ara4N biosynthesis, UDP-Glc => UDP-L-Ara4FN => Und-P-alpha-L-Ara4N (M00761)
Cytochrome o ubiquinol oxidase (M00417)
Assimilatory nitrate reduction, nitrate => ammonia (M00531)
UDP-Gal biosynthesis, Gal => UDP-Gal (M00554)
Dissimilatory nitrate reduction, nitrate => ammonia (M00530)
Catechol ortho-cleavage, catechol => 3-oxoadipate (M00568)
Isoleucine biosynthesis, threonine => 2-oxobutanoate => isoleucine (M00570)
Pimeloyl-ACP biosynthesis, BioC-BioH pathway, malonyl-ACP => pimeloyl-ACP (M00572)
Galacturonate degradation, bacteria, galacturonate => pyruvate + glyceraldehyde-3P (M00631)
F-type ATPase, prokaryotes and chloroplasts (M00157)
Phosphate acetyltransferase-acetate kinase pathway, acetyl-CoA => acetate (M00579)
Leucine biosynthesis, 2-oxoisovalerate => 2-oxoisocaproate (M00432)
Fatty acid biosynthesis, initiation (M00082)
Fatty acid biosynthesis, elongation (M00083)
CAM (Crassulacean acid metabolism), dark (M00168)
Pyruvate oxidation, pyruvate => acetyl-CoA (M00307)
beta-Oxidation (M00087)
Arginine biosynthesis, ornithine => arginine (M00844)
Siroheme biosynthesis, glutamyl-tRNA => siroheme (M00846)
Glycogen degradation, glycogen => glucose-6P (M00855)
Glycogen biosynthesis, glucose-1P => glycogen/starch (M00854)
Arginine succinyltransferase pathway, arginine => glutamate (M00879)
Lipoic acid biosynthesis, plants and bacteria, octanoyl-ACP => dihydrolipoyl-E2/H (M00881)
Molybdenum cofactor biosynthesis, GTP => molybdenum cofactor (M00880)
Phenylacetate degradation, phenylaxetate => acetyl-CoA/succinyl-CoA (M00878)
Pyrimidine deoxyribonucleotide biosynthesis, UDP => dTTP (M00938)
Pyrimidine degradation, uracil => 3-hydroxypropanoate (M00939)
UDP-L-FucNAc biosynthesis, UDP-GlcNAc => UDP-L-FucNAc (M00923)
Hydroxyproline degradation, trans-4-hydroxy-L-proline => 2-oxoglutarate (M00948)
Proline degradation, proline => glutamate (M00970)
Guanine ribonucleotide degradation, GMP => Urate (M00959)
UDP-GlcNAc biosynthesis, prokaryotes, Fru-6P => UDP-GlcNAc (M00909)
Adenine ribonucleotide degradation, AMP => Urate (M00958)
Thiamine salvage pathway, HMP/HET => TMP (M00899)
Ubiquinone biosynthesis, O2-independent, prokaryotes, chorismate (+ polyprenyl-PP) => ubiquinol (M00989)
UDP-MurNAc biosynthesis, Fru-6P => UDP-MurNAc (M00995)
GDP-L-Fuc biosynthesis, GDP-Man => GDP-L-Fuc (M01016)
PreQ1 biosynthesis, GTP => 7-Aminomethyl-7-deazaguanine (M00988)
UDP-GlcA/GalA biosynthesis, UDP-Glc => UDP-GlcA => UDP-GalA (M00999)
UDP-ManNAcA biosynthesis, UDP-GlcNAc => UDP-ManNAcA (M01014)
dTDP-D-Fuc4NAc biosynthesis, Glc-1P => dTDP-D-Fuc4NAc (M01025)
GDP-Man biosynthesis, Fru-6P => GDP-Man (M01000)
